KBase model GCF_000212675.2: genome-scale metabolic model of Desulfocurvibacter africanus subsp. africanus str. Walvis Bay

The model has 1048 reactions, 1008 metabolites and 684 genes. Metabolites by compartment: cytosol 918, extracellular space 90.
The model file names no subsystems; reactions are grouped by the subsystem or pathway that their identifiers have in BiGG, VMH, KEGG or MetaCyc, so a group may be only a fragment of its pathway.

Subsystems (reactions, genes):
- Reactions with no subsystem: 209, 166
- Glycerophospholipid metabolism: 98, 18
- Exchange and demand reactions: 93, 0
- Transport: 47, 31
- Purine metabolism: 45, 33
- Transport, Inner Membrane: 33, 44
- Porphyrin and chlorophyll metabolism: 30, 17
- Fatty acid biosynthesis: 29, 18
- Pyrimidine metabolism: 26, 25
- Arginine and proline metabolism: 20, 14
- Phenylalanine, tyrosine and tryptophan biosynthesis: 19, 21
- Glycolysis / Gluconeogenesis: 18, 31
- Lipopolysaccharide biosynthesis: 18, 12
- Glycine, serine and threonine metabolism: 16, 19
- Folate biosynthesis: 13, 12
- Oxidative Phosphorylation: 13, 16
- Histidine metabolism: 12, 12
- Terpenoid backbone biosynthesis: 12, 6
- Cysteine and methionine metabolism: 11, 9
- Pantothenate and CoA biosynthesis: 11, 7
- Alanine, aspartate and glutamate metabolism: 11, 21
- Nicotinate and nicotinamide metabolism: 11, 10
- Pentose phosphate pathway: 11, 15
- Ubiquinone and other terpenoid-quinone biosynthesis: 11, 7
- Glyoxylate and dicarboxylate metabolism: 10, 18
- Lipopolysaccharide Biosynthesis / Recycling: 10, 1
- Riboflavin metabolism: 9, 6
- Amino sugar and nucleotide sugar metabolism: 9, 11
- Valine, leucine and isoleucine biosynthesis: 8, 6
- Peptidoglycan biosynthesis: 7, 4
- Citrate cycle (TCA cycle): 7, 5
- One carbon pool by folate: 7, 4
- Inorganic Ion Transport and Metabolism: 7, 18
- Streptomycin biosynthesis: 6, 11
- Alternate Carbon Metabolism: 6, 4
- Thiamine metabolism: 6, 6
- Starch and sucrose metabolism: 6, 4
- Lysine biosynthesis: 6, 3
- Nitrogen metabolism: 6, 7
- Pyruvate metabolism: 6, 9
- Propanoate metabolism: 6, 5
- Cofactor and Prosthetic Group Biosynthesis: 5, 3
- Fructose and mannose metabolism: 5, 5
- Vitamin B6 metabolism: 5, 6
- Methane metabolism: 4, 15
- Transport, extracellular: 3, 3
- Inositol phosphate metabolism: 3, 2
- Valine, leucine and isoleucine degradation: 3, 1
- D-Glutamine and D-glutamate metabolism: 3, 3
- beta-Alanine metabolism: 3, 3
- Cysteine Metabolism: 2, 3
- Pentose and glucuronate interconversions: 2, 3
- glycerol-3-phosphate to cytochrome bo oxidase electron transfer: 2, 2
- Taurine and hypotaurine metabolism: 2, 2
- Phenylalanine metabolism: 2, 7
- Carbon fixation in photosynthetic organisms: 2, 5
- Galactose metabolism: 2, 5
- superpathway of chorismate metabolism: 2, 1
- Lysine degradation: 2, 2
- Citric Acid Cycle: 2, 2
- Lipid A-core biosynthesis (E. coli K-12): 2, 2
- Glutathione metabolism: 2, 3
- Biotin metabolism: 2, 2
- adenosylcobalamin biosynthesis II (aerobic): 2, 1
- D-Alanine metabolism: 2, 1
- aerobic respiration I (cytochrome c): 2, 3
- long-chain fatty acid activation: 2, 4
- Glycerolipid metabolism: 2, 5
- Biosynthesis of siderophore group nonribosomal peptides: 1, 2
- superpathway of (Kdo)2-lipid A biosynthesis: 1, 1
- (aminomethyl)phosphonate degradation: 1, 1
- Amino acids and related molecules: 1, 1
- Transport, Vacuolar: 1, 0
- Purine and Pyrimidine Biosynthesis: 1, 3
- poly(ribitol phosphate) wall teichoic acid biosynthesis I (B. subtilis): 1, 1
- Sulfur metabolism: 1, 4
- superpathway of phospholipid biosynthesis I (bacteria): 1, 2
- Peptidoglycan Metabolism: 1, 1
- superoxide radicals degradation: 1, 1
- Oxidoreduction of electron transfer metabolites: 1, 14
- rubber biosynthesis: 1, 1
- heterolactic fermentation: 1, 2
- ATP biosynthesis: 1, 11
- Butanoate metabolism: 1, 4
- Selenocompound metabolism: 1, 1
- Central Metabolism: 1, 10
- Carbon fixation pathways in prokaryotes: 1, 2
- Channel-type facilitator: 1, 8
- trehalose biosynthesis I: 1, 1
- Nucleotide Metabolism: 1, 1
- arsenic detoxification (mammals): 1, 1
- Aminobenzoate degradation: 1, 4
- superpathway of histidine, purine, and pyrimidine biosynthesis: 1, 3
- Transport, Outer Membrane Porin: 1, 4
- sedoheptulose bisphosphate bypass: 1, 2
- pentose phosphate pathway (oxidative branch) I: 1, 1
- Fatty acid activation: 1, 4
- Benzoate degradation: 1, 1
- L-leucine degradation I: 1, 0
- Threonine and Lysine Metabolism: 1, 0
- Lipids: 1, 0
- Valine, leucine, and isoleucine metabolism: 1, 0
- L-lysine biosynthesis I: 1, 0
- Fatty acid synthesis: 1, 0
- L-isoleucine degradation I: 1, 0
- Toluene degradation: 1, 0
- Teichoic acid biosynthesis: 1, 0

Biomass reaction GramNegativeBiomass auto biomass: 35.5403 H2O + 40.1102 ATP + 0.00309647 NAD + 0.00309647 NADP + 0.00309647 CoA + 0.00309647 FAD + 0.00309647 Pyridoxal phosphate + 0.00309647 S-Adenosyl-L-methionine + 0.219088 L-Glutamate + 0.00309647 Heme + 0.00309647 Mn2+ + 0.50987 Glycine + 0.00309647 Zn2+ + 0.427934 L-Alanine + 0.135407 GTP + 0.285438 L-Lysine + 0.200831 L-Aspartate + 0.00309647 GSH + 0.00309647 Sulfate + 0.246697 L-Arginine + 0.0841036 CTP + 0.219088 L-Glutamine + 0.179456 L-Serine + 0.00309647 TPP + 0.00309647 Cu2+ + 0.127801 L-Methionine + 0.0908319 UTP + 0.00309647 Ca2+ + 0.0472019 L-Tryptophan + 0.154519 L-Phenylalanine + 0.120677 L-Tyrosine + 0.0761465 L-Cysteine + 0.00309647 Tetrahydrofolate + 0.00309647 Cl- + 0.375389 L-Leucine + 0.0123665 dATP + 0.00309647 Putrescine + 0.0792636 L-Histidine + 0.184355 L-Proline + 0.200831 L-Asparagine + 0.00309647 Co2+ + 0.352233 L-Valine + 0.211073 L-Threonine + 0.00309647 Calomide + 0.00309647 10-Formyltetrahydrofolate + 0.00309647 K+ + 0.00309647 Riboflavin + 0.0196711 dGTP + 0.00309647 Mg + 0.00309647 Spermidine + 0.241799 L-Isoleucine + 0.00309647 5-Methyltetrahydrofolate + 0.0196711 dCTP + 0.0123665 TTP + 0.00309647 Siroheme + 0.0250106 Bactoprenyl diphosphate + 0.00309647 Fe2+ + 0.00309647 fe3 + 0.00309647 ACP + 0.00309647 2-Demethylmenaquinone 8 + 0.0250106 core oligosaccharide lipid A + 0.00309647 Menaquinone 8 + 0.010648 phosphatidylethanolamine dioctadecanoyl + 0.010648 Phosphatidylglycerol dioctadecanoyl + 0.00309647 Ubiquinone-8 + 0.0250106 Peptidoglycan polymer (n subunits) + 0.010648 Diisoheptadecanoylphosphatidylethanolamine + 0.010648 Dianteisoheptadecanoylphosphatidylethanolamine + 0.010648 Diisoheptadecanoylphosphatidylglycerol + 0.010648 Dianteisoheptadecanoylphosphatidylglycerol + 0.010648 Stearoylcardiolipin (B. subtilis) + 0.010648 Isoheptadecanoylcardiolipin (B. subtilis) + 0.010648 Anteisoheptadecanoylcardiolipin (B. subtilis) + Protein biosynthesis + DNA replication + RNA transcription => 40 ADP + 39.9969 Phosphate + 0.484593 PPi + 40 H+ + 0.00309647 Dimethylbenzimidazole + 0.00309647 Cobinamide + Biomass + 0.00309647 apo-ACP + 0.0250106 Peptidoglycan polymer (n-1 subunits)